EMBL GEMs Collinsella ihuae GD8: Amino acids and related molecules
Organism: Collinsella ihuae GD8
10 reactions and 8 genes.
The model file names no subsystems; reactions are grouped by the subsystem or pathway that their identifiers have in BiGG, VMH, KEGG or MetaCyc, so a group may be only a fragment of its pathway.

- Acetyl-CoA + H2O + 2,3,4,5-Tetrahydrodipicolinate => CoA + N Acetyl L 2 amino 6 oxopimelate in the cytosol. Tetrahydrodipicolinate acetyltransferase (EC 2.3.1.-, 2.3.1.89), encoded by WP_066833480.1.
- L-Glutamate + N Acetyl L 2 amino 6 oxopimelate => 2-Oxoglutarate + N6 Acetyl LL 2 6 diaminopimelate in the cytosol. Acetyl L L diaminopimelate aminotransferase, encoded by WP_066829434.1.
- H2O + N6 Acetyl LL 2 6 diaminopimelate <=> LL-2,6-Diaminoheptanedioate + Acetate in the cytosol. N6 acetyl LL 2 6 diaminoheptanedioate amidohydrolase, no gene assigned.
- (R)-2,3-Dihydroxy-3-methylpentanoate => H2O + R 2 Oxo 3 methylpentanoate in the cytosol. Dihydroxy acid dehydratase  2 3 dihydroxy 3 methylpentanoate, encoded by WP_066833868.1.
- H2O + L-Isoleucine + NAD+ <=> H+ + NADH + Ammonium + R 2 Oxo 3 methylpentanoate in the cytosol. Isoleucine dehydrogenase (EC 1.4.1.20, 1.4.1.9), no gene assigned.
- L-Glutamine + 5-[(5-phospho-1-deoxyribulos-1-ylamino)methylideneamino]-1-(5-phosphoribosyl)imidazole-4-carboxamide => 5-Amino-1-(5-Phospho-D-ribosyl)imidazole-4-carboxamide + D-erythro-1-(Imidazol-4-yl)glycerol 3-phosphate + L-Glutamate + 2 H+ in the cytosol. Imidazole glycerol 3 phosphate synthase (EC 2.4.2.-, 4.1.3.-, 4.3.2.), encoded by WP_066831574.1.
- D-erythro-1-(Imidazol-4-yl)glycerol 3-phosphate + H+ => H2O + 3-(Imidazol-4-yl)-2-oxopropyl phosphate in the cytosol. Imidazoleglycerol phosphate dehydratase (EC 4.2.1.19), encoded by WP_066831568.1.
- L-Glutamate + 3-(Imidazol-4-yl)-2-oxopropyl phosphate => 2-Oxoglutarate + H+ + L-Histidinol phosphate in the cytosol. Histidinol phosphate transaminase (EC 2.6.1.9), encoded by WP_066831571.1.
- Carbamoyl phosphate + L Ornithine <=> L-Citrulline + H+ + Phosphate in the cytosol. Ornithine carbamoyltransferase (EC 2.1.3.3), encoded by WP_066834338.1.
- H+ + H2O + 1-(5-Phosphoribosyl)-AMP => 1-(5-Phosphoribosyl)-5-[(5-phosphoribosylamino)methylideneamino]imidazole-4-carboxamide in the cytosol. Phosphoribosyl AMP cyclohydrolase (EC 3.5.4.19), encoded by WP_066831580.1.

Genes: WP_066833480.1, WP_066829434.1, WP_066833868.1, WP_066831571.1, WP_066831574.1, WP_066831568.1, WP_066834338.1, WP_066831580.1